Reactions with no subsystem in Firmicutes bacterium CAG:555 (metagenomic species pangenome msp_0734) (part 3 of 3)
Subsystem of Gut microbiome atlas model msp_0734, a genome-scale metabolic model of Firmicutes bacterium CAG:555 (metagenomic species pangenome msp_0734). It holds 450 reactions.

303. diacylglycerol kinase (n-C18:1) (rxn08300), EC 2.7.1.107
   ATP + 1,2-Diacyl-sn-glycerol dioctadec-11-enoyl → ADP + 1,2-dioctadec-11-enoyl-sn-glycerol 3-phosphate  (cytosol)

304. 3-hydroxyacyl-CoA dehydratase (3-hydroxyoctadecanoyl-CoA) (rxn08413), EC 4.2.1.17
   H2O + (2E)-Octadecenoyl-CoA → (S)-3-Hydroxyoctadecanoyl-CoA  (cytosol)

305. fatty-acyl-ACP hydrolase (rxn08435), EC 3.1.2.14
   H2O + Tetradecenoyl-ACP → H+ + ACP + tetradecenoate  (cytosol)

306. fatty-acyl-ACP hydrolase (rxn08437), EC 3.1.2.14
   H2O + Hexadecenoyl-ACP → H+ + ACP + hexadecenoate  (cytosol)

307. fatty-acid-CoA ligase (decanoate transport via vectoral Co-A coupling) (rxn08448), EC 6.2.1.3
   ATP + CoA + H+ + Decanoate → PPi + AMP + Decanoyl-CoA  (cytosol)

308. fatty-acid-CoA ligase (hexanoate transport via vectoral Co-A coupling) (rxn08456), EC 6.2.1.3
   ATP + CoA + H+ + Hexanoate → PPi + AMP + Hexanoyl-CoA  (cytosol)

309. fatty-acid-CoA ligase (octanoate transport via vectoral Co-A coupling) (rxn08457), EC 6.2.1.3
   ATP + CoA + H+ + octanoate → PPi + AMP + Octanoyl-CoA  (cytosol)

310. Glycerophosphodiester phosphodiesterase (Glycerophosphoserine) (rxn08668), EC 3.1.4.46
   H2O + Glycerophosphoserine → L-Serine + Glycerol-3-phosphate  (cytosol)

311. Phosphatidylserine syntase (Ecoli) (rxn10111), EC 2.7.8.8
   L-Serine + CDP-diacylglycerol → CMP + phosphatidylserine (Ecoli)  (cytosol)

312. Phosphatidylserine decarboxylase (Ecoli) (rxn10110), EC 4.1.1.65
   H+ + phosphatidylserine (Ecoli) → CO2 + Phosphatidylethanolamine (Ecoli)  (cytosol)

313. Lysophospholipase L1 (2-acylglycerophosphoethanolamine, n-C12:0) (periplasm) (rxn08803), EC 3.1.1.5
   H2O + 1-Acyl-sn-glycero-3-phosphoethanolamine dodecanoyl → H+ + Glycerophosphoethanolamine + ddca  (cytosol)

314. Lysophospholipase L1 (2-acylglycerophosphoethanolamine, n-C14:0) (periplasm) (rxn08804), EC 3.1.1.5
   H2O + 1-Acyl-sn-glycero-3-phosphoethanolamine tetradecanoyl → H+ + Glycerophosphoethanolamine + Myristic acid  (cytosol)

315. Lysophospholipase L1 (2-acylglycerophosphoethanolamine, n-C14:1) (periplasm) (rxn08805), EC 3.1.1.5
   H2O + 1-Acyl-sn-glycero-3-phosphoethanolamine tetradec-7-enoyl → H+ + Glycerophosphoethanolamine + tetradecenoate  (cytosol)

316. Lysophospholipase L1 (2-acylglycerophosphoethanolamine, n-C16:0) (periplasm) (rxn08806), EC 3.1.1.5
   H2O + 1-Acyl-sn-glycero-3-phosphoethanolamine hexadecanoyl → H+ + Palmitate + Glycerophosphoethanolamine  (cytosol)

317. Lysophospholipase L1 (2-acylglycerophosphoethanolamine, n-C16:1) (periplasm) (rxn08807), EC 3.1.1.5
   H2O + 1-Acyl-sn-glycero-3-phosphoethanolamine hexadec-9-enoyl → H+ + Glycerophosphoethanolamine + hexadecenoate  (cytosol)

318. Lysophospholipase L1 (2-acylglycerophosphoethanolamine, n-C18:0) (periplasm) (rxn08808), EC 3.1.1.5
   H2O + H+ + L-2-Lysophosphatidylethanolamine → Glycerophosphoethanolamine + ocdca  (cytosol)

319. Lysophospholipase L1 (2-acylglycerophosphoethanolamine, n-C18:1) (periplasm) (rxn08809), EC 3.1.1.5
   H2O + L-2-Lysophosphatidylethanolamine → H+ + Glycerophosphoethanolamine + octadecenoate  (cytosol)

320. Lysophospholipase L1 (2-acylglycerophosphoglycerol, n-C12:0) (periplasm) (rxn08810), EC 3.1.1.5
   H2O + 1-Acyl-sn-glycero-3-phosphoglycerol dodecanoyl → H+ + ddca + Glycerophosphoglycerol  (cytosol)

321. Glycerophosphodiester phosphodiesterase (Glycerophosphoglycerol) (rxn08669), EC 3.1.4.46
   H2O + Glycerophosphoglycerol → Glycerol-3-phosphate + Glycerol  (cytosol)

322. Lysophospholipase L1 (2-acylglycerophosphoglycerol, n-C14:0) (periplasm) (rxn08811), EC 3.1.1.5
   H2O + 1-Acyl-sn-glycero-3-phosphoglycerol tetradecanoyl → H+ + Glycerophosphoglycerol + Myristic acid  (cytosol)

323. Lysophospholipase L1 (2-acylglycerophosphoglycerol, n-C14:1) (periplasm) (rxn08812), EC 3.1.1.5
   H2O + 1-Acyl-sn-glycero-3-phosphoglycerol tetradec-7-enoyl → H+ + Glycerophosphoglycerol + tetradecenoate  (cytosol)

324. Lysophospholipase L1 (2-acylglycerophosphoglycerol, n-C16:0) (periplasm) (rxn08813), EC 3.1.1.5
   H2O + 1-Acyl-sn-glycero-3-phosphoglycerol hexadecanoyl → H+ + Palmitate + Glycerophosphoglycerol  (cytosol)

325. Lysophospholipase L1 (2-acylglycerophosphoglycerol, n-C16:1) (periplasm) (rxn08814), EC 3.1.1.5
   H2O + 1-Acyl-sn-glycero-3-phosphoglycerol hexadec-9-enoyl → H+ + Glycerophosphoglycerol + hexadecenoate  (cytosol)

326. Lysophospholipase L1 (2-acylglycerophosphoglycerol, n-C18:0) (periplasm) (rxn08815), EC 3.1.1.5
   H2O + 1-Acyl-sn-glycero-3-phosphoglycerol octadecanoyl → H+ + ocdca + Glycerophosphoglycerol  (cytosol)

327. Lysophospholipase L1 (2-acylglycerophosphoglycerol, n-C18:1) (periplasm) (rxn08816), EC 3.1.1.5
   H2O + 1-Acyl-sn-glycero-3-phosphoglycerol octadec-11-enoyl → H+ + Glycerophosphoglycerol + octadecenoate  (cytosol)

328. Lysophospholipase L2 (2-acylglycerophosphotidate, n-C12:0) (rxn08817), EC 3.1.1.5
   H2O + 2-dodecanoyl-sn-glycerol 3-phosphate → H+ + Glycerol-3-phosphate + ddca  (cytosol)

329. Lysophospholipase L2 (2-acylglycerophosphotidate, n-C14:0) (rxn08818), EC 3.1.1.5
   H2O + 2-tetradecanoyl-sn-glycerol 3-phosphate → H+ + Glycerol-3-phosphate + Myristic acid  (cytosol)

330. Lysophospholipase L2 (2-acylglycerophosphotidate, n-C14:1) (rxn08819), EC 3.1.1.5
   H2O + 2-tetradec-7-enoyl-sn-glycerol 3-phosphate → H+ + Glycerol-3-phosphate + tetradecenoate  (cytosol)

331. Lysophospholipase L2 (2-acylglycerophosphotidate, n-C16:0) (rxn08820), EC 3.1.1.5
   H2O + 2-hexadecanoyl-sn-glycerol 3-phosphate → H+ + Glycerol-3-phosphate + Palmitate  (cytosol)

332. Lysophospholipase L2 (2-acylglycerophosphotidate, n-C16:1) (rxn08821), EC 3.1.1.5
   H2O + 2-hexadec-9-enoyl-sn-glycerol 3-phosphate → H+ + Glycerol-3-phosphate + hexadecenoate  (cytosol)

333. Lysophospholipase L2 (2-acylglycerophosphotidate, n-C18:0) (rxn08822), EC 3.1.1.5
   H2O + 2-octadecanoyl-sn-glycerol 3-phosphate → H+ + Glycerol-3-phosphate + ocdca  (cytosol)

334. Lysophospholipase L2 (2-acylglycerophosphotidate, n-C18:1) (rxn08823), EC 3.1.1.5
   H2O + 2-octadec-11-enoyl-sn-glycerol 3-phosphate → H+ + Glycerol-3-phosphate + octadecenoate  (cytosol)

335. Lysophospholipase L2 (2-acylglycerophosphoethanolamine, n-C12:0) (rxn08838), EC 3.1.1.5
   H2O + 2-Acyl-sn-glycero-3-phosphoethanolamine dodecanoyl → H+ + Glycerophosphoethanolamine + ddca  (cytosol)

336. Lysophospholipase L2 (2-acylglycerophosphoethanolamine, n-C14:0) (rxn08839), EC 3.1.1.5
   H2O + 2-Acyl-sn-glycero-3-phosphoethanolamine tetradecanoyl → H+ + Glycerophosphoethanolamine + Myristic acid  (cytosol)

337. Lysophospholipase L2 (2-acylglycerophosphoethanolamine, n-C14:1) (rxn08840), EC 3.1.1.5
   H2O + 2-Acyl-sn-glycero-3-phosphoethanolamine tetradec-7-enoyl → H+ + Glycerophosphoethanolamine + tetradecenoate  (cytosol)

338. Lysophospholipase L2 (2-acylglycerophosphoethanolamine, n-C16:0) (rxn08841), EC 3.1.1.5
   H2O + 2-Acyl-sn-glycero-3-phosphoethanolamine (n-C16:0) → H+ + Palmitate + Glycerophosphoethanolamine  (cytosol)

339. Lysophospholipase L2 (2-acylglycerophosphoethanolamine, n-C16:1) (rxn08842), EC 3.1.1.5
   H2O + 2-Acyl-sn-glycero-3-phosphoethanolamine hexadec-9-enoyl → H+ + Glycerophosphoethanolamine + hexadecenoate  (cytosol)

340. Lysophospholipase L2 (2-acylglycerophosphoethanolamine, n-C18:0) (rxn08843), EC 3.1.1.5
   H2O + 2-Acyl-sn-glycero-3-phosphoethanolamine (n-C18:0) → H+ + Glycerophosphoethanolamine + ocdca  (cytosol)

341. Lysophospholipase L2 (2-acylglycerophosphoethanolamine, n-C18:1) (rxn08844), EC 3.1.1.5
   H2O + 2-Acyl-sn-glycero-3-phosphoethanolamine octadec-11-enoyl → H+ + Glycerophosphoethanolamine + octadecenoate  (cytosol)

342. Lysophospholipase L2 (2-acylglycerophosphoglycerol, n-C12:0) (rxn08845), EC 3.1.1.5
   H2O + 2-Acyl-sn-glycero-3-phosphoglycerol dodecanoyl → H+ + ddca + Glycerophosphoglycerol  (cytosol)

343. Lysophospholipase L2 (2-acylglycerophosphoglycerol, n-C14:0) (rxn08846), EC 3.1.1.5
   H2O + 2-Acyl-sn-glycero-3-phosphoglycerol tetradecanoyl → H+ + Glycerophosphoglycerol + Myristic acid  (cytosol)

344. Lysophospholipase L2 (2-acylglycerophosphoglycerol, n-C14:1) (rxn08847), EC 3.1.1.5
   H2O + 2-Acyl-sn-glycero-3-phosphoglycerol tetradec-7-enoyl → H+ + Glycerophosphoglycerol + tetradecenoate  (cytosol)

345. Lysophospholipase L2 (2-acylglycerophosphoglycerol, n-C16:0) (rxn08848), EC 3.1.1.5
   H2O + 2-Acyl-sn-glycero-3-phosphoglycerol hexadecanoyl → H+ + Palmitate + Glycerophosphoglycerol  (cytosol)

346. Lysophospholipase L2 (2-acylglycerophosphoglycerol, n-C16:1) (rxn08849), EC 3.1.1.5
   H2O + 2-Acyl-sn-glycero-3-phosphoglycerol hexadec-9-enoyl → H+ + Glycerophosphoglycerol + hexadecenoate  (cytosol)

347. Lysophospholipase L2 (2-acylglycerophosphoglycerol, n-C18:0) (rxn08850), EC 3.1.1.5
   H2O + 2-Acyl-sn-glycero-3-phosphoglycerol octadecanoyl → H+ + ocdca + Glycerophosphoglycerol  (cytosol)

348. Lysophospholipase L2 (2-acylglycerophosphoglycerol, n-C18:1) (rxn08851), EC 3.1.1.5
   H2O + 2-Acyl-sn-glycero-3-phosphoglycerol octadec-11-enoyl → H+ + Glycerophosphoglycerol + octadecenoate  (cytosol)

349. Lysyl-tRNA synthetase (rxn08857), EC 6.1.1.6
   ATP + L-Lysine + H+ + tRNA(Lys) → PPi + AMP + L-Lysine-tRNA (Lys)  (cytosol)

350. murein L,D-carboxypeptidase (murein5px4p) (periplasm) (rxn08926), EC 3.4.17.13
   H2O + two disacharide linked murein units, pentapeptide crosslinked tetrapeptide (A2pm->D-ala) (middle of chain) ⇌ Ala-Ala + two disacharide linked murein units, tripeptide crosslinked tetrapeptide (A2pm->D-ala) (middle of chain)  (cytosol)

351. murein L,D-carboxypeptidase (murein5p5p) (periplasm) (rxn08928), EC 3.4.17.13
   H2O + two linked disacharide pentapeptide murein units (uncrosslinked, middle of chain) ⇌ Ala-Ala + two linked disacharide pentapeptide and tripeptide murein units (uncrosslinked, middle of chain)  (cytosol)

352. 5'-nucleotidase (dIMP) (rxn09010), EC 3.1.3.5
   H2O + dIMP → Phosphate + H+ + Deoxyinosine  (cytosol)

353. nucleoside-triphosphatase (dITP) (rxn09011), EC 3.6.1.15
   H2O + dITP → Phosphate + H+ + dIDP  (cytosol)

354. nucleoside-triphosphatase (XTP) (rxn09012), EC 3.6.1.15
   H2O + XTP → Phosphate + H+ + XDP  (cytosol)

355. Nucleoside triphosphate tripolyhydrolase (rxn09016), EC 3.1.5.1
   H2O + GTP → H+ + Guanosine + Triphosphate  (cytosol)

356. UDP-N-acetyl-D-glucosamine pyrophosphohydrolase (periplasm) (rxn09341), EC 3.6.1.45
   H2O + UDP-N-acetylglucosamine → UMP + N-Acetyl-D-glucosamine1-phosphate  (cytosol)

357. UDPgalactose pyrophosphohydrolase (rxn09348), EC 3.6.1.45
   H2O + UDP-galactose → UMP + D-Galactose 1-phosphate  (cytosol)

358. UDP-D-glucuronate pyrophosphohydrolase (periplasm) (rxn09355), EC 3.6.1.45
   H2O + UDPglucuronate → UMP + D-Glucuronate 1-phosphate  (cytosol)

359. 1,4-alpha-glucan branching enzyme (rxn09399), EC 2.4.1.18
   Amylose ⇌ Glycogen  (cytosol)

360. cpd00155 phosphorylase (rxn05740), EC 2.4.1.1
   Phosphate + H+ + Glycogen ⇌ Glucose-1-phosphate + glycogen(n-1)  (cytosol)

361. glycogen phosphorylase (rxn10363), EC 2.4.1.1
   Phosphate + H+ + branching glycogen ⇌ Glucose-1-phosphate + glycogen(n-1)branch  (cytosol)

362. glycogen synthase (ADPGlc) (rxn08615), EC 2.4.1.21
   ADPglucose + glycogen(n-1) ⇌ ADP + Glycogen  (cytosol)

363. 1,4-alpha-glucan branching enzyme (glycogen -> bglycogen) (rxn08605), EC 2.4.1.18
   Glycogen ⇌ branching glycogen  (cytosol)

364. fatty-acid--CoA ligase (n-C26:0), peroxisomal (rxn09445), EC 6.2.1.3
   ATP + CoA + H+ + hexacosanoate → PPi + AMP + Hexacosanoyl-CoA  (cytosol)

365. fatty-acid--CoA ligase (n-C24:0), peroxisomal (rxn09446), EC 6.2.1.3
   ATP + CoA + H+ + tetracosanoate → PPi + AMP + Lignoceroyl-CoA  (cytosol)

366. fatty-acyl-ACP hydrolase (rxn09454), EC 3.1.2.14
   H2O + Octadecynoyl-ACP → H+ + ACP + octadecynoate  (cytosol)

367. fatty-acid--CoA ligase (octadecynoate) (rxn09447), EC 6.2.1.3
   ATP + CoA + H+ + octadecynoate → PPi + AMP + Octadecynoyl-CoA  (cytosol)

368. fatty-acyl-ACP hydrolase (rxn09455), EC 3.1.2.14
   H2O + Octadecenoyl-ACP → H+ + ACP + octadecenoate  (cytosol)

369. 3-hydroxyacyl-CoA dehydratase (3-hydroxyhexacosyl-CoA), peroxisomal (rxn09473), EC 4.2.1.17
   H2O + trans-Hexacos-2-enoyl-CoA ⇌ (S)-3-Hydroxyhexacosyl-CoA  (cytosol)

370. nucleoside-triphosphatase (dGTP) (rxn09516), EC 3.6.1.15
   H2O + dGTP → Phosphate + H+ + dGDP  (cytosol)

371. rxn90002, EC 2.7.2.3
   H+ + 3-Phosphoglycerate + dGTP ⇌ 1,3-Bisphospho-D-glycerate + dGDP  (cytosol)

372. rxn90003, EC 2.7.2.3
   H+ + dATP + 3-Phosphoglycerate ⇌ dADP + 1,3-Bisphospho-D-glycerate  (cytosol)

373. mevalonate kinase (ctp) (rxn09616), EC 2.7.1.36
   CTP + Mevalonic acid → CDP + 5-phosphomevalonate  (cytosol)

374. 4-amino-5-hydroxymethyl-2-methylpyrimidine synthetase (rxn09633)
   AIR → Phosphate + Glycolaldehyde + Toxopyrimidine  (cytosol)

375. cytosine 5-methyltransferase (rxn09888), EC 2.1.1.37
   S-Adenosyl-L-methionine + Cytosine → S-Adenosyl-homocysteine + H+ + 5-Methylcytosine  (cytosol)

376. alpha-amylase (rxn09952), EC 3.2.1.1
   Starch ⇌ Dextrin  (cytosol)

377. alpha-N-arabinofuranosidase (rxn09988), EC 3.2.1.55
   2 H2O + Arabinan ⇌ 3 L-Arabinose  (cytosol)

378. xylan 1,4-beta-xylosidase (rxn09995), EC 3.2.1.37
   H2O + 1,4-beta-D-Xylan ⇌ Xylose  (cytosol)

379. fatty-acid--CoA ligase (Iso-C16:1) (rxn10019), EC 6.2.1.3
   ATP + CoA + Fatty acid (Iso-C16:1) → PPi + AMP + Iso-C16:1 CoA  (cytosol)

380. fatty-acid--CoA ligase (anteiso-C17:1) (rxn10020), EC 6.2.1.3
   ATP + CoA + Fatty acid (Anteiso-C17:1) → PPi + AMP + Anteiso-C17:1 CoA  (cytosol)

381. fatty-acid--CoA ligase (Iso-C17:1) (rxn10021), EC 6.2.1.3
   ATP + CoA + Fatty acid (Iso-C17:1) → PPi + AMP + Iso-C17:1 CoA  (cytosol)

382. dCMP deaminase (CMP) (rxn10054), EC 3.5.4.12
   H2O + CMP + H+ → NH3 + UMP  (cytosol)

383. NAD kinase (GTP) (rxn10056), EC 2.7.1.23
   NAD + GTP → NADP + GDP  (cytosol)

384. NAD kinase (dGTP) (rxn10058), EC 2.7.1.23
   NAD + dGTP → NADP + dGDP  (cytosol)

385. NAD kinase (dTTP) (rxn10060), EC 2.7.1.23
   NAD + TTP → NADP + dTDP  (cytosol)

386. CDP-glycerol:poly(glycerophosphate) glycerophosphotransferase (rxn10192), EC 2.7.8.12
   45 CDPglycerol + N-Acetyl-beta-D-mannosaminyl-1,4-N-acetyl-D- glucosaminyldiphosphoundecaprenol → 45 CMP + Prenol-45n teichoic acid  (cytosol)

387. Poly(glycerol-phosphate) alpha-glucosyltransferase (rxn10193), EC 2.4.1.52
   45 UDP-glucose + Prenol-45n teichoic acid → 45 UDP + Prenol-45n teichoic acid-glucose substituted  (cytosol)

388. isoheptadecanoyl-phosphatidylserine decarboxylase (rxn10232), EC 4.1.1.65
   CO2 + Diisoheptadecanoylphosphatidylethanolamine → 2 H+ + Diisoheptadecanoylphosphatidylserine  (cytosol)

389. anteisoheptadecanoyl-phosphatidylserine decarboxylase (rxn10233), EC 4.1.1.65
   CO2 + Dianteisoheptadecanoylphosphatidylethanolamine → 2 H+ + Dianteisoheptadecanoylphosphatidylserine  (cytosol)

390. isotetradecanoyl-phosphatidylserine decarboxylase (rxn10234), EC 4.1.1.65
   CO2 + Diisotetradecanoylphosphatidylethanolamine → 2 H+ + Diisotetradecanoylphosphatidylserine  (cytosol)

391. isopentadecanoyl-phosphatidylserine decarboxylase (rxn10235), EC 4.1.1.65
   CO2 + Diisopentadecanoylphosphatidylethanolamine → 2 H+ + Diisopentadecanoylphosphatidylserine  (cytosol)

392. anteisopentadecanoyl-phosphatidylserine decarboxylase (rxn10236), EC 4.1.1.65
   CO2 + Dianteisopentadecanoylphosphatidylethanolamine → 2 H+ + Dianteisopentadecanoylphosphatidylserine  (cytosol)

393. isohexadecanoyl-phosphatidylserine decarboxylase (rxn10237), EC 4.1.1.65
   CO2 + Diisohexadecanoylphosphatidylethanolamine → 2 H+ + Diisohexadecanoylphosphatidylserine  (cytosol)

394. isoheptadecanoyl-Diacylglycerol kinase (rxn10253), EC 2.7.1.107
   ATP + 1,2-Diisoheptadecanoyl-sn-glycerol → ADP + 1,2-diisoheptadecanoyl-sn-glycerol 3-phosphate  (cytosol)

395. anteisoheptadecanoyl-Diacylglycerol kinase (rxn10254), EC 2.7.1.107
   ATP + 1,2-Dianteisoheptadecanoyl-sn-glycerol → ADP + 1,2-dianteisoheptadecanoyl-sn-glycerol 3-phosphate  (cytosol)

396. isotetradecanoyl-Diacylglycerol kinase (rxn10255), EC 2.7.1.107
   ATP + 1,2-Diisotetradecanoyl-sn-glycerol → ADP + 1,2-diisotetradecanoyl-sn-glycerol 3-phosphate  (cytosol)

397. isopentadecanoyl-Diacylglycerol kinase (rxn10256), EC 2.7.1.107
   ATP + 1,2-Diisopentadecanoyl-sn-glycerol → ADP + 1,2-diisopentadecanoyl-sn-glycerol 3-phosphate  (cytosol)

398. anteisopentadecanoyl-Diacylglycerol kinase (rxn10257), EC 2.7.1.107
   ATP + 1,2-Dianteisopentadecanoyl-sn-glycerol → ADP + 1,2-dianteisopentadecanoyl-sn-glycerol 3-phosphate  (cytosol)

399. isohexadecanoyl-Diacylglycerol kinase (rxn10258), EC 2.7.1.107
   ATP + 1,2-Diisohexadecanoyl-sn-glycerol → ADP + 1,2-diisohexadecanoyl-sn-glycerol 3-phosphate  (cytosol)

400. palmitoyl-lipoteichoic acid synthesis (n=24), linked, unsubstituted (rxn10289), EC 2.7.8.12
   24 CDPglycerol + Diglucosyl-1,2 dipalmitoylglycerol → 24 CMP + Palmitoyllipoteichoic acid (n=24), linked, unsubstituted  (cytosol)

401. palmitoyl-lipoteichoic acid synthesis (n=24), linked, glucose substituted (rxn10298), EC 2.4.1.52
   24 UDP-glucose + Palmitoyllipoteichoic acid (n=24), linked, unsubstituted → 24 UDP + Palmitoyllipoteichoic acid (n=24), linked, glucose substituted  (cytosol)

402. myristoyl-lipoteichoic acid synthesis (n=24), linked, unsubstituted (rxn10290), EC 2.7.8.12
   24 CDPglycerol + Diglucosyl-1,2 dimyristoylglycerol → 24 CMP + Myristoyllipoteichoic acid (n=24), linked, unsubstituted  (cytosol)

403. myristoyl-lipoteichoic acid synthesis (n=24), linked, glucose substituted (rxn10299), EC 2.4.1.52
   24 UDP-glucose + Myristoyllipoteichoic acid (n=24), linked, unsubstituted → 24 UDP + Myristoyllipoteichoic acid (n=24), linked, glucose substituted  (cytosol)

404. stearoyl-lipoteichoic acid synthesis (n=24), linked, unsubstituted (rxn10291), EC 2.7.8.12
   24 CDPglycerol + Diglucosyl-1,2 distearoylglycerol → 24 CMP + Stearoyllipoteichoic acid (n=24), linked, unsubstituted  (cytosol)

405. stearoyl-lipoteichoic acid synthesis (n=24), linked, glucose substituted (rxn10300), EC 2.4.1.52
   24 UDP-glucose + Stearoyllipoteichoic acid (n=24), linked, unsubstituted → 24 UDP + Stearoyllipoteichoic acid (n=24), linked, glucose substituted  (cytosol)

406. isoheptadecanoyl-lipoteichoic acid synthesis (n=24), linked, unsubstituted (rxn10292), EC 2.7.8.12
   24 CDPglycerol + Diglucosyl-1,2 diisoheptadecanoylglycerol → 24 CMP + Isoheptadecanoyllipoteichoic acid (n=24), linked, unsubstituted  (cytosol)

407. isoheptadecanoyl-lipoteichoic acid synthesis (n=24), linked, glucose substituted (rxn10301), EC 2.4.1.52
   24 UDP-glucose + Isoheptadecanoyllipoteichoic acid (n=24), linked, unsubstituted → 24 UDP + Isoheptadecanoyllipoteichoic acid (n=24), linked, glucose substituted  (cytosol)

408. anteisoheptadecanoyl-lipoteichoic acid synthesis (n=24), linked, unsubstituted (rxn10293), EC 2.7.8.12
   24 CDPglycerol + Diglucosyl-1,2 dianteisoheptadecanoylglycerol → 24 CMP + Anteisoheptadecanoyllipoteichoic acid (n=24), linked, unsubstituted  (cytosol)

409. anteisoheptadecanoyl-lipoteichoic acid synthesis (n=24), linked, glucose substituted (rxn10302), EC 2.4.1.52
   24 UDP-glucose + Anteisoheptadecanoyllipoteichoic acid (n=24), linked, unsubstituted → 24 UDP + Anteisoheptadecanoyllipoteichoic acid (n=24), linked, glucose substituted  (cytosol)

410. isotetradecanoyl-lipoteichoic acid synthesis (n=24), linked, unsubstituted (rxn10294), EC 2.7.8.12
   24 CDPglycerol + Diglucosyl-1,2 diisotetradecanoylglycerol → 24 CMP + Isotetradecanoyllipoteichoic acid (n=24), linked, unsubstituted  (cytosol)

411. isotetradecanoyl-lipoteichoic acid synthesis (n=24), linked, glucose substituted (rxn10303), EC 2.4.1.52
   24 UDP-glucose + Isotetradecanoyllipoteichoic acid (n=24), linked, unsubstituted → 24 UDP + Isotetradecanoyllipoteichoic acid (n=24), linked, glucose substituted  (cytosol)

412. isopentadecanoyl-lipoteichoic acid synthesis (n=24), linked, unsubstituted (rxn10295), EC 2.7.8.12
   24 CDPglycerol + Diglucosyl-1,2 diisopentadecanoylglycerol → 24 CMP + Isopentadecanoyllipoteichoic acid (n=24), linked, unsubstituted  (cytosol)

413. isopentadecanoyl-lipoteichoic acid synthesis (n=24), linked, glucose substituted (rxn10304), EC 2.4.1.52
   24 UDP-glucose + Isopentadecanoyllipoteichoic acid (n=24), linked, unsubstituted → 24 UDP + Isopentadecanoyllipoteichoic acid (n=24), linked, glucose substituted  (cytosol)

414. anteisopentadecanoyl-lipoteichoic acid synthesis (n=24), linked, unsubstituted (rxn10296), EC 2.7.8.12
   24 CDPglycerol + Diglucosyl-1,2 dianteisopentadecanoylglycerol → 24 CMP + Anteisopentadecanoyllipoteichoic acid (n=24), linked, unsubstituted  (cytosol)

415. anteisopentadecanoyl-lipoteichoic acid synthesis (n=24), linked, glucose substituted (rxn10305), EC 2.4.1.52
   24 UDP-glucose + Anteisopentadecanoyllipoteichoic acid (n=24), linked, unsubstituted → 24 UDP + Anteisopentadecanoyllipoteichoic acid (n=24), linked, glucose substituted  (cytosol)

416. isohexadecanoyl-lipoteichoic acid synthesis (n=24), linked, unsubstituted (rxn10297), EC 2.7.8.12
   24 CDPglycerol + Diglucosyl-1,2 diisohexadecanoylglycerol → 24 CMP + Isohexadecanoyllipoteichoic acid (n=24), linked, unsubstituted  (cytosol)

417. isohexadecanoyl-lipoteichoic acid synthesis (n=24), linked, glucose substituted (rxn10306), EC 2.4.1.52
   24 UDP-glucose + Isohexadecanoyllipoteichoic acid (n=24), linked, unsubstituted → 24 UDP + Isohexadecanoyllipoteichoic acid (n=24), linked, glucose substituted  (cytosol)

418. fatty-acid--CoA ligase (Iso-C14:0) (rxn10404), EC 6.2.1.3
   ATP + CoA + H+ + fa1 → PPi + AMP + Iso-C14:0 CoA  (cytosol)

419. fatty-acid--CoA ligase (anteiso-C15:0) (rxn10405), EC 6.2.1.3
   ATP + CoA + H+ + fa4 → PPi + AMP + Anteiso-C15:0 CoA  (cytosol)

420. fatty-acid--CoA ligase (Iso-C15:0) (rxn10406), EC 6.2.1.3
   ATP + CoA + H+ + fa3 → PPi + AMP + Iso-C15:0 CoA  (cytosol)

421. fatty-acid--CoA ligase (Iso-C16:0) (rxn10407), EC 6.2.1.3
   ATP + CoA + H+ + fa6 → PPi + AMP + Iso-C16:0 CoA  (cytosol)

422. fatty-acid--CoA ligase (anteiso-C17:0) (rxn10408), EC 6.2.1.3
   ATP + CoA + H+ + fa12 → PPi + AMP + Anteiso-C17:0 CoA  (cytosol)

423. fatty-acid--CoA ligase (Iso-C17:0) (rxn10409), EC 6.2.1.3
   ATP + CoA + H+ + fa11 → PPi + AMP + Iso-C17:0 CoA  (cytosol)

424. S-Adenosyl-L-methionine:tRNA (guanine-N1-)-methyltransferase (rxn11548), EC 2.1.1.31
   S-Adenosyl-L-methionine + tRNA guanine → S-Adenosyl-homocysteine + H+ + tRNA containing N1-methylguanine  (cytosol)

425. S-Adenosyl-L-methionine:tRNA (guanine-N7-)-methyltransferase (rxn11550), EC 2.1.1.33
   S-Adenosyl-L-methionine + tRNA guanine → S-Adenosyl-homocysteine + tRNA containing N7-methylguanine  (cytosol)

426. 4-(phosphonooxy)threonine:NAD oxidoreductase (rxn11663), EC 1.1.1.262
   NAD + 4-(Phosphonooxy)-threonine ⇌ NADH + CO2 + 3-Amino-2-oxopropyl phosphate  (cytosol)

427. D-threonine acetaldehyde-lyase (glycine-forming) (rxn11729), EC 4.1.2.42
   D-Threonine → Glycine + Acetaldehyde  (cytosol)

428. rxn11730, EC 4.1.2.42
   D-Allothreonine → Glycine + Acetaldehyde  (cytosol)

429. ferrochelatase (rxn12218)
   Fe2+ + Protoporphyrin ⇌ Heme + 2 H+  (cytosol)

430. adenine phosphoribosyltransferase (rxn12778), EC 2.4.2.7
   PPi + AICAR ⇌ PRPP + C04051  (cytosol)

431. Gly-Cys aminopeptidase (rxn12844), EC 3.4.11.2
   H2O + Gly-Cys → Glycine + L-Cysteine  (cytosol)

432. Gly-Leu aminopeptidase (rxn12845), EC 3.4.11.2
   H2O + Gly-Leu → Glycine + L-Leucine  (cytosol)

433. Gly-Phe aminopeptidase (rxn12846), EC 3.4.11.2
   H2O + Gly-Phe → Glycine + L-Phenylalanine  (cytosol)

434. Gly-Try aminopeptidase (rxn12847), EC 3.4.11.2
   H2O + Gly-Tyr → Glycine + L-Tyrosine  (cytosol)

435. 3-Hydroxybutyryl-CoA-hydratase (rxn13420)
   H2O + Crotonyl-CoA ⇌ 3-Hydroxybutyryl-CoA  (cytosol)

436. 3-Hydroxybutyryl-CoA-reductase (rxn13421)
   NAD + 3-Hydroxybutyryl-CoA ⇌ NADH + H+ + Acetoacetyl-CoA  (cytosol)

437. ferredoxin-NADP reductase (rxn13705), EC 1.18.1.2
   NADP + H+ + ferrodoxin (reduced form 4:2) ⇌ NADPH + ferrodoxin (oxidized form 4:2)  (cytosol)

438. Peptidoglycan subunit synthesis (rxn13936)
   2 Undecaprenyl-diphospho-N-acetylmuramoyl--N-acetylglucosamine-L-ala-D-glu-meso-2-6-diaminopimeloyl-D-ala-D-ala → 2 H+ + 2 Bactoprenyl diphosphate + two linked disacharide pentapeptide murein units (uncrosslinked, middle of chain)  (cytosol)

439. ATP:N-acetyl-D-hexosamine 1-phosphotransferase (rxn14093), EC 2.7.1.162
   ATP + N-Acetyl-D-hexosamine ⇌ ADP + N-Acetyl-alpha-D-hexosamine 1-phosphate  (cytosol)

440. [enzyme]-S-sulfanylcysteine:tRNA-uridine sulfurtransferase(ATP-hydrolysing) (rxn14132), EC 2.8.1.4
   ATP + tRNA uridine + C15812 ⇌ PPi + AMP + C15811 + tRNA containing s2U  (cytosol)

441. N-acyl-L-homoserine-lactone lactonohydrolase (rxn14399), EC 3.1.1.81
   H2O + N-Acyl-L-homoserine lactone ⇌ N-Acyl-L-homoserine  (cytosol)

442. AMP,sulfite:(acceptor) oxidoreductase (rxn03371), EC 1.8.99.2
   AMP + Cytochrome c3+ + Selenite → 2 H+ + Cytochrome c2+ + Adenylylselenate  (cytosol)

443. AMP,sulfite:(acceptor) oxidoreductase (rxn13994), EC 1.8.99.2
   2 Cytochrome c2+ + Adenylylselenate → AMP + 2 Cytochrome c3+ + Selenite  (cytosol)

444. ATP:[protein]-L-tyrosine O-phosphotransferase (receptor-type) (rxn06181), EC 2.7.10.1, 2.7.10.2, 2.7.12.1, 2.7.12.2
   ATP + Protein tyrosine → ADP + Protein tyrosine phosphate  (cytosol)

445. Protein-tyrosine-phosphate phosphohydrolase (rxn06182), EC 3.1.3.48
   H2O + Protein tyrosine phosphate → Phosphate + H+ + Protein tyrosine  (cytosol)

446. Dolichyl-phosphate-D-mannose:protein O-D-mannosyltransferase (rxn06575), EC 2.4.1.109
   Dolichyl phosphate + O-D-Mannosylprotein → H+ + Protein + Dolichyl phosphate D-mannose  (cytosol)

447. Dolichyl-phosphate-D-mannose:protein O-D-mannosyltransferase (rxn11590), EC 2.4.1.109
   Protein serine + Dolichyl phosphate D-mannose ⇌ Dolichyl phosphate + O-D-Mannosylprotein  (cytosol)

448. flavodoxin reductase (NADPH) (rxn08519), EC 1.18.1.2
   NADPH + H+ + flavodoxin (oxidized) ⇌ NADP + flavodoxin (reduced)  (cytosol)

449. ribonucleoside-triphosphate reductase (ATP) (flavodoxin) (rxn09235)
   ATP + flavodoxin (reduced) ⇌ H2O + dATP + flavodoxin (oxidized)  (cytosol)

450. ribonucleoside-triphosphate reductase (CTP) (flavodoxin) (rxn09237)
   CTP + flavodoxin (reduced) ⇌ H2O + dCTP + flavodoxin (oxidized)  (cytosol)